A KEGG organism pathway
Organism: Pseudomonas cimarronensis MAC6 (Prokaryotes > Bacteria > other Gammaproteobacteria > Pseudomonadales)
Projected from a reference pathway through KEGG orthologs, so not all of it need apply to this organism.
Only part of this genome's gene assignments is listed here.

## Reactions
* Phenol => 4-Hydroxybenzoate. 4-Hydroxybenzoate <=> Phenol + CO2 (R01238, EC 4.1.1.61). Catalysed by flavin prenyltransferase: ubiX (ACOCLD_19100).

This pathway is Degradation of aromatic compounds - Pseudomonas cimarronensis MAC6.
KEGG pathway pcim01220
Class: Pathway map
